Path2Models BMID000000142772: Biosynthesis of unsaturated fatty acids
Organism: Pseudomonas stutzeri RCH2
10 reactions and 16 genes.
The model assigns no subsystems; reactions are grouped by the KEGG pathway of their KEGG reaction, so a group may be only a fragment of its pathway. Arrows are two-way because the pipeline did not curate directions.

reaction | equation | compartment | EC | gene rule | PMID
R07765 | H(+) + NADH(2-) + (2E)-Octadecenoyl-[acp] <-> Octadecanoyl-[acyl-carrier protein] + NAD(+) | intracellular | 1.3.1.93 | Psest_2063 | -
R07764 | H2O + (2E)-Octadecenoyl-[acp] <-> 3-Hydroxyoctadecanoyl-[acp] | intracellular | 4.2.1.134 | Psest_2831 | -
R07763 | H(+) + 3-Oxostearoyl-[acp] + NADPH <-> 3-Hydroxyoctadecanoyl-[acp] + NADP(+) | intracellular | 1.1.1.100 | Psest_1147 or Psest_1688 or Psest_2358 or Psest_3703 | -
R07759 | H(+) + 3-oxooctadecanoyl-CoA(4-) + NADPH <-> 3-hydroxyoctadecanoyl-CoA(4-) + NADP(+) | intracellular | 1.1.1.-, 1.1.1.211, 1.1.1.330 | Psest_1147 or Psest_1688 or Psest_2358 or Psest_3703 | -
R07762 | CO(2) + 3-Oxostearoyl-[acp] + holo-[acyl-carrier protein] <-> carboxyacetyl-[acyl-carrier protein] + palmitoyl-[acyl-carrier protein] | intracellular | 2.3.1.179, 2.3.1.199, 2.3.1.41 | Psest_1690 or Psest_3704 or Psest_2473 or Psest_3701 | -
R07951 | H2O + (2E,6Z,9Z,12Z,15Z,18Z)-Tetracosahexa-2,6,9,12,15,18-enoyl-CoA <-> (6Z,9Z,12Z,15Z,18Z)-3-Hydroxytetracosapenta-6,9,12,15,18-enoyl-CoA | intracellular | 4.2.1.- | Psest_2654 | -
Palmitoyl-CoA hydrolase | H2O + palmitoyl-CoA <-> H(+) + palmitate + CoA | intracellular | 3.1.2.2, 3.1.2.22 | Psest_0218 or Psest_3499 or Psest_2336 or Psest_1334 or Psest_1335 | -
Stearoyl-CoA hydrolase | H2O + stearoyl-CoA(4-) <-> H(+) + CoA + stearate | intracellular | 3.1.2.2, 3.1.2.20 | Psest_3499 or Psest_2336 | -
Oleoyl-CoA hydrolase | H2O + oleoyl-CoA(4-) <-> H(+) + CoA + oleate | intracellular | 3.1.2.-, 3.1.2.2, 3.1.2.20 | Psest_3499 or Psest_2336 | -
R07935 | H2O + (2E,6Z,9Z,12Z,15Z,18Z,21Z)-Tetracosahepta-2,6,9,12,15,18,21-enoyl- CoA <-> (6Z,9Z,12Z,15Z,18Z,21Z)-3-Hydroxytetracosahexa-6,9,12,15,18,21- enoyl-CoA | intracellular | 4.2.1.-, 4.2.1.74 | Psest_2654 | -

Genes: Psest_2063, Psest_2831, Psest_1690, Psest_3704, Psest_2473, Psest_3701, Psest_1147, Psest_1688, Psest_2358, Psest_3703, Psest_2654, Psest_0218, Psest_3499, Psest_2336, Psest_1334, Psest_1335